One subsystem of Streptococcus_pyogenes_M1_GAS_SEED_model (yw595/SEED), a genome-scale metabolic model of Streptococcus pyogenes M1 GAS: 4 reactions and 4 genes.
The model file names no subsystems; reactions are grouped by the subsystem or pathway that their identifiers have in BiGG, VMH, KEGG or MetaCyc, so a group may be only a fragment of its pathway.

1. dTTP:alpha-D-glucose-1-phosphate thymidylyltransferase, EC 2.7.7.33
   Glucose-1-phosphate + TTP <=> PPi + dTDPglucose  (cytosol)
   Genes: peg.704

2. dTDPglucose 4,6-hydro-lyase, EC 4.2.1.46
   dTDPglucose => H2O + dTDP-4-oxo-6-deoxy-D-glucose  (cytosol)
   Genes: peg.706

3. dTDP-4-dehydro-6-deoxy-D-glucose 3,5-epimerase, EC 5.1.3.13
   dTDP-4-oxo-6-deoxy-D-glucose <=> dTDP-4-oxo-L-rhamnose  (cytosol)
   Genes: peg.705

4. dTDP-6-deoxy-L-mannose:NADP+ 4-oxidoreductase, EC 1.1.1.133
   NADP + dTDP-rhamnose <=> NADPH + H+ + dTDP-4-oxo-L-rhamnose  (cytosol)
   Genes: peg.580

Genes: peg.704, peg.705, peg.706, peg.580

Subsystem: dTDP-rhamnose synthesis